Glycerophospholipid metabolism in Ruminococcus obeum A2 162 (part 1 of 2)
Subsystem of AGORA2 Ruminococcus obeum A2 162, a genome-scale metabolic model of Ruminococcus obeum A2 162, version 2.01. It holds 152 reactions and 21 genes.

1. 14-methyl-hexa-decanoyl-ACP[acyl-carrier-protein] transferase (AIHPDCOATA), EC 2.3.1.180
   14-methyl-hexa-decanoyl-ACP + CoA <=> acyl carrier protein + fa12coa,Anteiso-C17:0 CoA Anteisoheptadecanoyl-CoA  (cytosol)
   Genes: 657314.3.peg.61

2. 2-methylbutanoyl-CoA[acyl-carrier-protein] transferase (2MBCOATA), EC 2.3.1.180
   2-methylbutanoyl-CoA(4-) + acyl carrier protein <=> 2-methylbutanoyl-ACP,2-methylbutyryl-ACP + CoA  (cytosol)
   Genes: 657314.3.peg.61

3. 12-methyl-tetra-decanoyl-ACP[acyl-carrier-protein] transferase (AIPDCOATA), EC 2.3.1.180
   12-methyl-tetra-decanoyl-ACP + CoA <=> acyl carrier protein + fa4coa,Anteiso-C15:0 CoA Anteisopentadecanoyl-CoA  (cytosol)
   Genes: 657314.3.peg.61

4. 2-methylpropionyl-CoA[acyl-carrier-protein] transferase (IBCOATA), EC 2.3.1.180
   acyl carrier protein + isobutyryl-CoA(4-) <=> 2-methylpropionyl-ACP,isobutyryl-ACP + CoA  (cytosol)
   Genes: 657314.3.peg.61

5. 14-methyl-pentadecanoyl-ACP[acyl-carrier-protein] transferase (IHDCOATA), EC 2.3.1.180
   14-methyl-pentadecanoyl-ACP + CoA <=> acyl carrier protein + fa6coa,Iso-C16:0 CoA Isohexadecanoyl-CoA  (cytosol)
   Genes: 657314.3.peg.61

6. 15-methyl-hexa-decanoyl-ACP[acyl-carrier-protein] transferase (IHPDCOATA), EC 2.3.1.180
   15-methyl-hexa-decanoyl-ACP + CoA <=> acyl carrier protein + fa11coa, Iso-C17:0 CoA Isoheptadecanoyl-CoA  (cytosol)
   Genes: 657314.3.peg.61

7. 13-methyl-tetra-decanoyl-ACP[acyl-carrier-protein] transferase (IPDCOATA), EC 2.3.1.180
   13-methyl-tetra-decanoyl-ACP + CoA <=> acyl carrier protein + fa3coa,Iso-C15:0 CoA Isopentadecanoyl-CoA  (cytosol)
   Genes: 657314.3.peg.61

8. 12-methyl-tridecanoyl-ACP[acyl-carrier-protein] transferase (ITDCOATA), EC 2.3.1.180
   12-methyl-tridecanoyl-ACP + CoA <=> acyl carrier protein + fa1coa,Iso-C14:0 CoA Isotetradecanoyl-CoA  (cytosol)
   Genes: 657314.3.peg.61

9. 3-methylbutanoyl-CoA[acyl-carrier-protein] transferase (IVCOATA), EC 2.3.1.180
   acyl carrier protein + Isovaleryl-CoA <=> 3-methylbutanoyl-ACP,isovaleryl-ACP + CoA  (cytosol)
   Genes: 657314.3.peg.61

10. hexadecanoyl-ACP[acyl-carrier-protein] transferase (PMTCOATA), EC 2.3.1.180
   CoA + Palmitoyl-ACP (n-C16:0ACP) <=> acyl carrier protein + Palmitoyl-CoA (n-C16:0CoA)  (cytosol)
   Genes: 657314.3.peg.61

11. stearyl-ACP[acyl-carrier-protein] transferase (STCOATA), EC 2.3.1.180
   CoA + Octadecanoyl-ACP (n-C18:0ACP) <=> acyl carrier protein + Stearoyl-CoA (n-C18:0CoA)  (cytosol)
   Genes: 657314.3.peg.61

12. tetradecanoyl-ACP[acyl-carrier-protein] transferase (TDCOATA), EC 2.3.1.180
   CoA + Myristoyl-ACP (n-C14:0ACP) <=> acyl carrier protein + Tetradecanoyl-CoA (n-C14:0CoA)  (cytosol)
   Genes: 657314.3.peg.61

13. myristoyl-1-acylglycerol-3-phosphate O-acyltransferase (ACOAAGPAT140), EC 2.3.1.51
   1-tetradecanoyl-sn-glycerol 3-phosphate + Tetradecanoyl-CoA (n-C14:0CoA) => CoA + 1,2-ditetradecanoyl-sn-glycerol 3-phosphate  (cytosol)
   Genes: 657314.3.peg.1104 or 657314.3.peg.887

14. CDP-diacylglycerol synthetase (n-C14:0) (DASYN140), EC 2.7.7.41
   CTP + H+ + 1,2-ditetradecanoyl-sn-glycerol 3-phosphate => CDP-1,2-ditetradecanoylglycerol + Diphosphate  (cytosol)
   Genes: 657314.3.peg.2884

15. Phosphatidylglycerol synthase (n-C14:0) (PGSA140), EC 2.7.8.5
   CDP-1,2-ditetradecanoylglycerol + Glycerol 3-phosphate => CMP + H+ + Phosphatidylglycerophosphate (ditetradecanoyl, n-C14:0)  (cytosol)
   Genes: 657314.3.peg.2385

16. Phosphatidylserine syntase (n-C14:0) (PSSA140), EC 2.7.8.8
   CDP-1,2-ditetradecanoylglycerol + L-serine => CMP + H+ + phosphatidylserine (ditetradecanoyl, n-C14:0)  (cytosol)
   Genes: 657314.3.peg.1642

17. Phosphatidylserine decarboxylase (n-C14:0) (PSD140), EC 4.1.1.65
   H+ + phosphatidylserine (ditetradecanoyl, n-C14:0) => CO2 + phosphatidylethanolamine (ditetradecanoyl, n-C14:0)  (cytosol)
   Genes: 657314.3.peg.1643

18. stearoyl-1-acylglycerol-3-phosphate O-acyltransferase (ACOAAGPAT180), EC 2.3.1.51
   1-octadecanoyl-sn-glycerol 3-phosphate + Stearoyl-CoA (n-C18:0CoA) => CoA + 1,2-dioctadecanoyl-sn-glycerol 3-phosphate  (cytosol)
   Genes: 657314.3.peg.1104 or 657314.3.peg.887

19. CDP-diacylglycerol synthetase (n-C18:0) (DASYN180), EC 2.7.7.41
   CTP + H+ + 1,2-dioctadecanoyl-sn-glycerol 3-phosphate => CDP-1,2-dioctadecanoylglycerol + Diphosphate  (cytosol)
   Genes: 657314.3.peg.2884

20. Phosphatidylglycerol synthase (n-C18:0) (PGSA180), EC 2.7.8.5
   CDP-1,2-dioctadecanoylglycerol + Glycerol 3-phosphate => CMP + H+ + Phosphatidylglycerophosphate (dioctadecanoyl, n-C18:0)  (cytosol)
   Genes: 657314.3.peg.2385

21. Phosphatidylserine syntase (n-C18:0) (PSSA180), EC 2.7.8.8
   CDP-1,2-dioctadecanoylglycerol + L-serine => CMP + H+ + phosphatidylserine (dioctadecanoyl, n-C18:0)  (cytosol)
   Genes: 657314.3.peg.1642

22. Phosphatidylserine decarboxylase (n-C18:0) (PSD180), EC 4.1.1.65
   H+ + phosphatidylserine (dioctadecanoyl, n-C18:0) => CO2 + phosphatidylethanolamine (dioctadecanoyl, n-C18:0)  (cytosol)
   Genes: 657314.3.peg.1643

23. palmitoyl-1-acylglycerol-3-phosphate O-acyltransferase (ACOAAGPAT160), EC 2.3.1.51
   1-hexadecanoyl-sn-glycerol 3-phosphate + Palmitoyl-CoA (n-C16:0CoA) => CoA + 1,2-dihexadecanoyl-sn-glycerol 3-phosphate  (cytosol)
   Genes: 657314.3.peg.1104 or 657314.3.peg.887

24. CDP-diacylglycerol synthetase (n-C16:0) (DASYN160), EC 2.7.7.41
   CTP + H+ + 1,2-dihexadecanoyl-sn-glycerol 3-phosphate => CDP-1,2-dihexadecanoylglycerol + Diphosphate  (cytosol)
   Genes: 657314.3.peg.2884

25. Phosphatidylglycerol synthase (n-C16:0) (PGSA160), EC 2.7.8.5
   CDP-1,2-dihexadecanoylglycerol + Glycerol 3-phosphate => CMP + H+ + Phosphatidylglycerophosphate (dihexadecanoyl, n-C16:0)  (cytosol)
   Genes: 657314.3.peg.2385

26. Phosphatidylserine syntase (n-C16:0) (PSSA160), EC 2.7.8.8
   CDP-1,2-dihexadecanoylglycerol + L-serine => CMP + H+ + phosphatidylserine (dihexadecanoyl, n-C16:0)  (cytosol)
   Genes: 657314.3.peg.1642

27. Phosphatidylserine decarboxylase (n-C16:0) (PSD160), EC 4.1.1.65
   H+ + phosphatidylserine (dihexadecanoyl, n-C16:0) => CO2 + phosphatidylethanolamine (dihexadecanoyl, n-C16:0)  (cytosol)
   Genes: 657314.3.peg.1643

28. isotetradecanoyl-1-acylglycerol-3-phosphate O-acyltransferase (ACOAAGPATI14), EC 2.3.1.51
   1-isotetradecanoyl-sn-glycerol 3-phosphate (12-methyl-tridecanoyl, iso-C14) + fa1coa,Iso-C14:0 CoA Isotetradecanoyl-CoA => CoA + H+ + 1,2-diisotetradecanoyl-sn-glycerol 3-phosphate (12-methyl-tridecanoyl, iso-C14)  (cytosol)
   Genes: 657314.3.peg.1104 or 657314.3.peg.887

29. isotetradecanoyl-phosphatidate cytidylyltransferase (DASYNI14), EC 2.7.7.41
   CTP + H+ + 1,2-diisotetradecanoyl-sn-glycerol 3-phosphate (12-methyl-tridecanoyl, iso-C14) => CDP-1,2-diisotetradecanoylglycerol (12-methyl-tridecanoyl, iso-C14) + Diphosphate  (cytosol)
   Genes: 657314.3.peg.2884

30. isotetradecanoyl-CDPdiacylglycerolsn-glycerol-3-phosphate 3-phosphatidyltransferase (PGSAI14), EC 2.7.8.5
   CDP-1,2-diisotetradecanoylglycerol (12-methyl-tridecanoyl, iso-C14) + Glycerol 3-phosphate => CMP + H+ + Phosphatidylglycerophosphate (12-methyltridecanoyl, iso-C14)  (cytosol)
   Genes: 657314.3.peg.2385

31. isotetradecanoyl-CDPdiacylglycerol-serine O-phosphatidyltransferase (PSSAI14), EC 2.7.8.8
   CDP-1,2-diisotetradecanoylglycerol (12-methyl-tridecanoyl, iso-C14) + L-serine => CMP + H+ + Phosphatidylserine (12-methyl-tridecanoyl, iso-C14)  (cytosol)
   Genes: 657314.3.peg.1642

32. isotetradecanoyl-phosphatidylserine decarboxylase (PSDI14), EC 4.1.1.65
   H+ + Phosphatidylserine (12-methyl-tridecanoyl, iso-C14) => CO2 + Phosphatidylethanolamine (12-methyl-tridecanoyl, iso-C14)  (cytosol)
   Genes: 657314.3.peg.1643

33. isotetradecanoyl-glycerol-3-phosphate O-acyltransferase (G3PATI14), EC 2.3.1.15
   Glycerol 3-phosphate + H+ + fa1coa,Iso-C14:0 CoA Isotetradecanoyl-CoA => 1-isotetradecanoyl-sn-glycerol 3-phosphate (12-methyl-tridecanoyl, iso-C14) + CoA  (cytosol)
   Genes: 657314.3.peg.2345 and 657314.3.peg.2749

34. isopentadecanoyl-1-acylglycerol-3-phosphate O-acyltransferase (ACOAAGPATI15), EC 2.3.1.51
   1-isopentadecanoyl-sn-glycerol 3-phosphate (13-methyl-tetradecanoyl, iso-C15) + fa3coa,Iso-C15:0 CoA Isopentadecanoyl-CoA => CoA + H+ + 1,2-diisopentadecanoyl-sn-glycerol 3-phosphate (13-methyl-tetradecanoyl, iso-C15)  (cytosol)
   Genes: 657314.3.peg.1104 or 657314.3.peg.887

35. isopentadecanoyl-phosphatidate cytidylyltransferase (DASYNI15), EC 2.7.7.41
   CTP + H+ + 1,2-diisopentadecanoyl-sn-glycerol 3-phosphate (13-methyl-tetradecanoyl, iso-C15) => CDP-1,2-diisopentadecanoylglycerol (13-methyl-tetradecanoyl, iso-C15) + Diphosphate  (cytosol)
   Genes: 657314.3.peg.2884

36. isopentadecanoyl-CDPdiacylglycerolsn-glycerol-3-phosphate 3-phosphatidyltransferase (PGSAI15), EC 2.7.8.5
   CDP-1,2-diisopentadecanoylglycerol (13-methyl-tetradecanoyl, iso-C15) + Glycerol 3-phosphate => CMP + H+ + Phosphatidylglycerophosphate (13-methyltetradecanoyl, iso-C15)  (cytosol)
   Genes: 657314.3.peg.2385

37. isopentadecanoyl-CDPdiacylglycerol-serine O-phosphatidyltransferase (PSSAI15), EC 2.7.8.8
   CDP-1,2-diisopentadecanoylglycerol (13-methyl-tetradecanoyl, iso-C15) + L-serine => CMP + H+ + Phosphatidylserine (13-methyl-tetradecanoyl, iso-C15)  (cytosol)
   Genes: 657314.3.peg.1642

38. isopentadecanoyl-phosphatidylserine decarboxylase (PSDI15), EC 4.1.1.65
   H+ + Phosphatidylserine (13-methyl-tetradecanoyl, iso-C15) => CO2 + Phosphatidylethanolamine (13-methyl-tetradecanoyl, iso-C15)  (cytosol)
   Genes: 657314.3.peg.1643

39. isopentadecanoyl-glycerol-3-phosphate O-acyltransferase (G3PATI15), EC 2.3.1.15
   Glycerol 3-phosphate + H+ + fa3coa,Iso-C15:0 CoA Isopentadecanoyl-CoA => 1-isopentadecanoyl-sn-glycerol 3-phosphate (13-methyl-tetradecanoyl, iso-C15) + CoA  (cytosol)
   Genes: 657314.3.peg.2345 and 657314.3.peg.2749

40. isoheptadecanoyl-1-acylglycerol-3-phosphate O-acyltransferase (ACOAAGPATI17), EC 2.3.1.51
   1-isoheptadecanoyl-sn-glycerol 3-phosphate (15-methyl-hexadecanoyl, iso-C17) + fa11coa, Iso-C17:0 CoA Isoheptadecanoyl-CoA => CoA + 1,2-diisoheptadecanoyl-sn-glycerol 3-phosphate (15-methyl-hexadecanoyl, iso-C17)  (cytosol)
   Genes: 657314.3.peg.1104 or 657314.3.peg.887

41. isoheptadecanoyl-phosphatidate cytidylyltransferase (DASYNI17), EC 2.7.7.41
   CTP + H+ + 1,2-diisoheptadecanoyl-sn-glycerol 3-phosphate (15-methyl-hexadecanoyl, iso-C17) => CDP-1,2-diisoheptadecanoylglycerol (15-methyl-hexadecanoyl, iso-C17) + Diphosphate  (cytosol)
   Genes: 657314.3.peg.2884

42. isoheptadecanoyl-CDPdiacylglycerolsn-glycerol-3-phosphate 3-phosphatidyltransferase (PGSAI17), EC 2.7.8.5
   CDP-1,2-diisoheptadecanoylglycerol (15-methyl-hexadecanoyl, iso-C17) + Glycerol 3-phosphate => CMP + H+ + Phosphatidylglycerophosphate (15-methyl-hexadecanoyl, iso-C17)  (cytosol)
   Genes: 657314.3.peg.2385

43. isoheptadecanoyl-CDPdiacylglycerol-serine O-phosphatidyltransferase (PSSAI17), EC 2.7.8.8
   CDP-1,2-diisoheptadecanoylglycerol (15-methyl-hexadecanoyl, iso-C17) + L-serine => CMP + H+ + Phosphatidylserine (15-methyl-hexadecanoyl, iso-C17)  (cytosol)
   Genes: 657314.3.peg.1642

44. isoheptadecanoyl-phosphatidylserine decarboxylase (PSDI17), EC 4.1.1.65
   H+ + Phosphatidylserine (15-methyl-hexadecanoyl, iso-C17) => CO2 + Phosphatidylethanolamine (15-methyl-hexadecanoyl, iso-C17)  (cytosol)
   Genes: 657314.3.peg.1643

45. isoheptadecanoyl-glycerol-3-phosphate O-acyltransferase (G3PATI17), EC 2.3.1.15
   Glycerol 3-phosphate + fa11coa, Iso-C17:0 CoA Isoheptadecanoyl-CoA => 1-isoheptadecanoyl-sn-glycerol 3-phosphate (15-methyl-hexadecanoyl, iso-C17) + CoA  (cytosol)
   Genes: 657314.3.peg.2345 and 657314.3.peg.2749

46. isohexadecanoyl-1-acylglycerol-3-phosphate O-acyltransferase (ACOAAGPATI16), EC 2.3.1.51
   1-isohexadecanoyl-sn-glycerol 3-phosphate (14-methyl-pentadecanoyl, iso-C16) + fa6coa,Iso-C16:0 CoA Isohexadecanoyl-CoA => CoA + H+ + 1,2-diisohexadecanoyl-sn-glycerol 3-phosphate (14-methyl-pentadecanoyl, iso-C16)  (cytosol)
   Genes: 657314.3.peg.1104 or 657314.3.peg.887

47. isohexadecanoyl-phosphatidate cytidylyltransferase (DASYNI16), EC 2.7.7.41
   CTP + H+ + 1,2-diisohexadecanoyl-sn-glycerol 3-phosphate (14-methyl-pentadecanoyl, iso-C16) => CDP-1,2-diisohexadecanoylglycerol (14-methyl-pentadecanoyl, iso-C16) + Diphosphate  (cytosol)
   Genes: 657314.3.peg.2884

48. isohexadecanoyl-CDPdiacylglycerolsn-glycerol-3-phosphate 3-phosphatidyltransferase (PGSAI16), EC 2.7.8.5
   CDP-1,2-diisohexadecanoylglycerol (14-methyl-pentadecanoyl, iso-C16) + Glycerol 3-phosphate => CMP + H+ + Phosphatidylglycerophosphate (14-methylpentadecanoyl, iso-C16)  (cytosol)
   Genes: 657314.3.peg.2385

49. isohexadecanoyl-CDPdiacylglycerol-serine O-phosphatidyltransferase (PSSAI16), EC 2.7.8.8
   CDP-1,2-diisohexadecanoylglycerol (14-methyl-pentadecanoyl, iso-C16) + L-serine => CMP + H+ + Phosphatidylserine (14-methyl-pentadecanoyl, iso-C16)  (cytosol)
   Genes: 657314.3.peg.1642

50. isohexadecanoyl-phosphatidylserine decarboxylase (PSDI16), EC 4.1.1.65
   H+ + Phosphatidylserine (14-methyl-pentadecanoyl, iso-C16) => CO2 + Phosphatidylethanolamine (14-methyl-pentadecanoyl, iso-C16)  (cytosol)
   Genes: 657314.3.peg.1643

51. isohexadecanoyl-glycerol-3-phosphate O-acyltransferase (G3PATI16), EC 2.3.1.15
   Glycerol 3-phosphate + H+ + fa6coa,Iso-C16:0 CoA Isohexadecanoyl-CoA => 1-isohexadecanoyl-sn-glycerol 3-phosphate (14-methyl-pentadecanoyl, iso-C16) + CoA  (cytosol)
   Genes: 657314.3.peg.2345 and 657314.3.peg.2749

52. anteisopentadecanoyl-1-acylglycerol-3-phosphate O-acyltransferase (ACOAAGPATAI15), EC 2.3.1.51
   1-anteisopentadecanoyl-sn-glycerol 3-phosphate (12-methyl-tetradecanoyl, anteiso-C15) + fa4coa,Anteiso-C15:0 CoA Anteisopentadecanoyl-CoA => CoA + H+ + 1,2-dianteisopentadecanoyl-sn-glycerol 3-phosphate (12-methyl-tetradecanoyl, anteiso-C15)  (cytosol)
   Genes: 657314.3.peg.1104 or 657314.3.peg.887

53. anteisopentadecanoyl-phosphatidate cytidylyltransferase (DASYNAI15), EC 2.7.7.41
   CTP + H+ + 1,2-dianteisopentadecanoyl-sn-glycerol 3-phosphate (12-methyl-tetradecanoyl, anteiso-C15) => CDP-1,2-dianteisopentadecanoylglycerol (12-methyl-tetradecanoyl, anteiso-C15) + Diphosphate  (cytosol)
   Genes: 657314.3.peg.2884

54. anteisopentadecanoyl-CDPdiacylglycerolsn-glycerol-3-phosphate 3-phosphatidyltransferase (PGSAAI15), EC 2.7.8.5
   CDP-1,2-dianteisopentadecanoylglycerol (12-methyl-tetradecanoyl, anteiso-C15) + Glycerol 3-phosphate => CMP + H+ + Phosphatidylglycerophosphate (12-methyl-tetradecanoyl, anteiso-C15)  (cytosol)
   Genes: 657314.3.peg.2385

55. anteisopentadecanoyl-CDPdiacylglycerol-serine O-phosphatidyltransferase (PSSAAI15), EC 2.7.8.8
   CDP-1,2-dianteisopentadecanoylglycerol (12-methyl-tetradecanoyl, anteiso-C15) + L-serine => CMP + H+ + Phosphatidylserine (12-methyl-tetradecanoyl, anteiso-C15)  (cytosol)
   Genes: 657314.3.peg.1642

56. anteisopentadecanoyl-phosphatidylserine decarboxylase (PSDAI15), EC 4.1.1.65
   H+ + Phosphatidylserine (12-methyl-tetradecanoyl, anteiso-C15) => CO2 + Phosphatidylethanolamine (12-methyl-tetradecanoyl, anteiso-C15)  (cytosol)
   Genes: 657314.3.peg.1643

57. anteisopentadecanoyl-glycerol-3-phosphate O-acyltransferase (G3PATAI15), EC 2.3.1.15
   fa4coa,Anteiso-C15:0 CoA Anteisopentadecanoyl-CoA + Glycerol 3-phosphate + H+ => 1-anteisopentadecanoyl-sn-glycerol 3-phosphate (12-methyl-tetradecanoyl, anteiso-C15) + CoA  (cytosol)
   Genes: 657314.3.peg.2345 and 657314.3.peg.2749

58. anteisoheptadecanoyl-1-acylglycerol-3-phosphate O-acyltransferase (ACOAAGPATAI17), EC 2.3.1.51
   1-anteisoheptadecanoyl-sn-glycerol 3-phosphate (14-methyl-hexadecanoyl, anteiso-C17) + fa12coa,Anteiso-C17:0 CoA Anteisoheptadecanoyl-CoA => CoA + 1,2-dianteisoheptadecanoyl-sn-glycerol 3-phosphate (14-methyl-hexadecanoyl, anteiso-C17)  (cytosol)
   Genes: 657314.3.peg.1104 or 657314.3.peg.887

59. anteisoheptadecanoyl-phosphatidate cytidylyltransferase (DASYNAI17), EC 2.7.7.41
   CTP + H+ + 1,2-dianteisoheptadecanoyl-sn-glycerol 3-phosphate (14-methyl-hexadecanoyl, anteiso-C17) => CDP-1,2-dianteisoheptadecanoylglycerol (14-methyl-hexadecanoyl, anteiso-C17) + Diphosphate  (cytosol)
   Genes: 657314.3.peg.2884

60. anteisoheptadecanoyl-CDPdiacylglycerolsn-glycerol-3-phosphate 3-phosphatidyltransferase (PGSAAI17), EC 2.7.8.5
   CDP-1,2-dianteisoheptadecanoylglycerol (14-methyl-hexadecanoyl, anteiso-C17) + Glycerol 3-phosphate => CMP + H+ + Phosphatidylglycerophosphate (14-methyl-hexadecanoyl, anteiso-C17)  (cytosol)
   Genes: 657314.3.peg.2385

61. anteisoheptadecanoyl-CDPdiacylglycerol-serine O-phosphatidyltransferase (PSSAAI17), EC 2.7.8.8
   CDP-1,2-dianteisoheptadecanoylglycerol (14-methyl-hexadecanoyl, anteiso-C17) + L-serine => CMP + H+ + Phosphatidylserine (14-methyl-hexadecanoyl, anteiso-C17)  (cytosol)
   Genes: 657314.3.peg.1642

62. anteisoheptadecanoyl-phosphatidylserine decarboxylase (PSDAI17), EC 4.1.1.65
   H+ + Phosphatidylserine (14-methyl-hexadecanoyl, anteiso-C17) => CO2 + Phosphatidylethanolamine (14-methyl-hexadecanoyl, anteiso-C17)  (cytosol)
   Genes: 657314.3.peg.1643

63. anteisoheptadecanoyl-glycerol-3-phosphate O-acyltransferase (G3PATAI17), EC 2.3.1.15
   fa12coa,Anteiso-C17:0 CoA Anteisoheptadecanoyl-CoA + Glycerol 3-phosphate => 1-anteisoheptadecanoyl-sn-glycerol 3-phosphate (14-methyl-hexadecanoyl, anteiso-C17) + CoA  (cytosol)
   Genes: 657314.3.peg.2345 and 657314.3.peg.2749

64. myristoyl-cardiolipin synthase (CLPNS140), EC 2.7.8.-
   2 Phosphatidylglycerol (ditetradecanoyl, n-C14:0) <=> cardiolipin (tetratetradecanoyl, n-C14:0) + Glycerol  (cytosol)
   Genes: 657314.3.peg.1505 or 657314.3.peg.2392 or 657314.3.peg.822

65. palmitoyl-cardiolipin synthase (CLPNS160), EC 2.7.8.-
   2 Phosphatidylglycerol (dihexadecanoyl, n-C16:0) <=> cardiolipin (tetrahexadecanoyl, n-C16:0) + Glycerol  (cytosol)
   Genes: 657314.3.peg.1505 or 657314.3.peg.2392 or 657314.3.peg.822

66. stearoyl-cardiolipin synthase (CLPNS180), EC 2.7.8.-
   2 Phosphatidylglycerol (dioctadecanoyl, n-C18:0) <=> cardiolipin (tetraoctadecanoyl, n-C18:0) + Glycerol  (cytosol)
   Genes: 657314.3.peg.1505 or 657314.3.peg.2392 or 657314.3.peg.822

67. anteisopentadecanoyl-cardiolipin synthase (CLPNSAI15), EC 2.7.8.-
   2 Phosphatidylglycerol (12-methyl-tetradecanoyl, anteiso-C15) <=> cardiolipin (12-methyl-tetradecanoyl, anteiso-C15) + Glycerol  (cytosol)
   Genes: 657314.3.peg.1505 or 657314.3.peg.2392 or 657314.3.peg.822

68. anteisoheptadecanoyl-cardiolipin synthase (CLPNSAI17), EC 2.7.8.-
   2 Phosphatidylglycerol (14-methyl-hexadecanoyl, anteiso-C17) <=> cardiolipin (14-methyl-hexadecanoyl, anteiso-C17) + Glycerol  (cytosol)
   Genes: 657314.3.peg.1505 or 657314.3.peg.2392 or 657314.3.peg.822

69. isotetradecanoyl-cardiolipin synthase (CLPNSI14), EC 2.7.8.-
   2 Phosphatidylglycerol (12-methyltridecanoyl, iso-C14) <=> cardiolipin (12-methyl-tridecanoyl, iso-C14) + Glycerol  (cytosol)
   Genes: 657314.3.peg.1505 or 657314.3.peg.2392 or 657314.3.peg.822

70. isopentadecanoyl-cardiolipin synthase (CLPNSI15), EC 2.7.8.-
   2 Phosphatidylglycerol (13-methyltetradecanoyl, iso-C15) <=> cardiolipin (13-methyl-tetradecanoyl, iso-C15) + Glycerol  (cytosol)
   Genes: 657314.3.peg.1505 or 657314.3.peg.2392 or 657314.3.peg.822

71. isohexadecanoyl-cardiolipin synthase (CLPNSI16), EC 2.7.8.-
   2 Phosphatidylglycerol (14-methylpentadecanoyl, iso-C16) <=> cardiolipin (14-methyl-pentadecanoyl, iso-C16) + Glycerol  (cytosol)
   Genes: 657314.3.peg.1505 or 657314.3.peg.2392 or 657314.3.peg.822

72. isoheptadecanoyl-cardiolipin synthase (CLPNSI17), EC 2.7.8.-
   2 Phosphatidylglycerol (15-methyl-hexadecanoyl, iso-C17) <=> cardiolipin (15-methyl-hexadecanoyl, iso-C17) + Glycerol  (cytosol)
   Genes: 657314.3.peg.1505 or 657314.3.peg.2392 or 657314.3.peg.822

73. Glycerol Kinase (GLYK), EC 2.7.1.30
   ATP + Glycerol => ADP + Glycerol 3-phosphate + H+  (cytosol)
   Genes: 657314.3.peg.2303

74. glycerol-3-phosphate acyltransferase (C12:0) (G3PAT120), EC 2.3.1.15
   Dodecanoyl-ACP (n-C12:0ACP) + Glycerol 3-phosphate => 1-acyl-sn-glycerol 3-phosphate(2-) + acyl carrier protein  (cytosol)
   Genes: 657314.3.peg.2345 and 657314.3.peg.2749